Glutamate metabolism in Staphylococcus lugdunensis HKU09 01
Subsystem of EMBL GEMs Staphylococcus lugdunensis HKU09 01, a genome-scale metabolic model of Staphylococcus lugdunensis HKU09 01. It holds 3 reactions and 5 genes.
The model file names no subsystems; reactions are grouped by the subsystem or pathway that their identifiers have in BiGG, VMH, KEGG or MetaCyc, so a group may be only a fragment of its pathway.

reaction | equation | compartment | EC | gene rule | PMID
Glutamine synthetase | ATP + L-Glutamate + Ammonium => ADP + L-Glutamine + H+ + Phosphate | cytosol | 6.3.1.2 | WP_002478255.1 | -
Glutamate synthase  NADH2 | 2-Oxoglutarate + L-Glutamine + H+ + Nicotinamide adenine dinucleotide - reduced => 2 L-Glutamate + Nicotinamide adenine dinucleotide | cytosol | 1.4.1.14 | (WP_002478661.1 and WP_012991033.1) or (WP_002479274.1 and WP_012991033.1) | -
Glutamate dehydrogenase  NAD | L-Glutamate + H2O + Nicotinamide adenine dinucleotide => 2-Oxoglutarate + H+ + Nicotinamide adenine dinucleotide - reduced + Ammonium | cytosol | 1.4.1.4 | AL499_RS03845 [WP_002459545_1] | -